EMBL GEMs Vibrio fluvialis ATCC 33809: Cell Envelope Biosynthesis
Organism: Vibrio fluvialis ATCC 33809
109 reactions and 43 genes.
The model file names no subsystems; reactions are grouped by the subsystem or pathway that their identifiers have in BiGG, VMH, KEGG or MetaCyc, so a group may be only a fragment of its pathway.

1. 3-oxoacyl-[acyl-carrier-protein] reductase (n-C4:0), EC 1.1.1.100
   Acetoacetyl-ACP + H+ + NADPH <=> (3R)-3-Hydroxyacyl-[acyl-carrier protein] + NADP+  (cytosol)
   Genes: fabG or AL536_RS25625 or AL536_RS33380

2. 3-hydroxyacyl-[acyl-carrier-protein] dehydratase (n-C4:0), EC 4.2.1.58
   (3R)-3-Hydroxyacyl-[acyl-carrier protein] => But-2-enoyl-[acyl-carrier protein] + H2O  (cytosol)
   Genes: WP_032372187.1 or fabA

3. Enoyl-[acyl-carrier-protein] reductase (NADH) (n-C4:0), EC 2.3.1.-
   But-2-enoyl-[acyl-carrier protein] + H+ + NADH => Butyryl-ACP (n-C4:0ACP) + NAD+  (cytosol)

4. 3-oxoacyl-[acyl-carrier-protein] synthase (n-C6:0), EC 2.3.1.86
   Butyryl-ACP (n-C4:0ACP) + H+ + Malonyl-[acyl-carrier protein] => 3-Oxohexanoyl-[acyl-carrier protein] + Acyl carrier protein + CO2  (cytosol)
   Genes: AL536_RS34440 or fabB or fabF or AL536_RS25030 or AL536_RS34455

5. 3-oxoacyl-[acyl-carrier-protein] reductase (n-C6:0), EC 2.3.1.86
   3-Oxohexanoyl-[acyl-carrier protein] + H+ + NADPH <=> (R)-3-Hydroxyhexanoyl-[acyl-carrier protein] + NADP+  (cytosol)
   Genes: fabG or AL536_RS25625 or AL536_RS33380

6. 3-hydroxyacyl-[acyl-carrier-protein] dehydratase (n-C6:0), EC 4.2.1.59
   (R)-3-Hydroxyhexanoyl-[acyl-carrier protein] => H2O + Trans-Hex-2-enoyl-[acyl-carrier protein]  (cytosol)
   Genes: WP_032372187.1 or fabA

7. Enoyl-[acyl-carrier-protein] reductase (NADPH) (n-C6:0), EC 2.3.1.86
   H+ + NADPH + Trans-Hex-2-enoyl-[acyl-carrier protein] => Hexanoyl-ACP (n-C6:0ACP) + NADP+  (cytosol)

8. 3-oxoacyl-[acyl-carrier-protein] synthase (n-C8:0), EC 2.3.1.86
   H+ + Hexanoyl-ACP (n-C6:0ACP) + Malonyl-[acyl-carrier protein] => 3-Oxooctanoyl-[acyl-carrier protein] + Acyl carrier protein + CO2  (cytosol)
   Genes: AL536_RS34440 or fabB or fabF or AL536_RS25030 or AL536_RS34455

9. 3-oxoacyl-[acyl-carrier-protein] reductase (n-C8:0), EC 2.3.1.86
   3-Oxooctanoyl-[acyl-carrier protein] + H+ + NADPH <=> (R)-3-Hydroxyoctanoyl-[acyl-carrier protein] + NADP+  (cytosol)
   Genes: fabG or AL536_RS25625 or AL536_RS33380

10. 3-hydroxyacyl-[acyl-carrier-protein] dehydratase (n-C8:0), EC 4.2.1.59
   (R)-3-Hydroxyoctanoyl-[acyl-carrier protein] => H2O + Trans-Oct-2-enoyl-[acyl-carrier protein]  (cytosol)
   Genes: WP_032372187.1 or fabA

11. Enoyl-[acyl-carrier-protein] reductase (NADPH) (n-C8:0), EC 2.3.1.86
   H+ + NADPH + Trans-Oct-2-enoyl-[acyl-carrier protein] => NADP+ + Octanoyl-ACP (n-C8:0ACP)  (cytosol)

12. 3-oxoacyl-[acyl-carrier-protein] synthase (n-C10:0), EC 2.3.1.86
   H+ + Malonyl-[acyl-carrier protein] + Octanoyl-ACP (n-C8:0ACP) => 3-Oxodecanoyl-[acyl-carrier protein] + Acyl carrier protein + CO2  (cytosol)
   Genes: AL536_RS34440 or fabB or fabF or AL536_RS25030 or AL536_RS34455

13. 3-oxoacyl-[acyl-carrier-protein] reductase (n-C10:0), EC 2.3.1.86
   3-Oxodecanoyl-[acyl-carrier protein] + H+ + NADPH <=> (R)-3-Hydroxydecanoyl-[acyl-carrier protein] + NADP+  (cytosol)
   Genes: fabG or AL536_RS25625 or AL536_RS33380

14. 3-hydroxyacyl-[acyl-carrier-protein] dehydratase (n-C10:0), EC 4.2.1.59
   (R)-3-Hydroxydecanoyl-[acyl-carrier protein] => H2O + Trans-Dec-2-enoyl-[acyl-carrier protein]  (cytosol)
   Genes: WP_032372187.1 or fabA

15. Trans-2-decenoyl-ACP isomerase
   Trans-Dec-2-enoyl-[acyl-carrier protein] <=> Cis-dec-3-enoyl-[acyl-carrier protein] (n-C10:1)  (cytosol)
   Genes: fabA

16. 3-oxoacyl-[acyl-carrier-protein] synthase (n-C12:1), EC 2.3.1.41
   Cis-dec-3-enoyl-[acyl-carrier protein] (n-C10:1) + H+ + Malonyl-[acyl-carrier protein] => 3-oxo-cis-dodec-5-enoyl-[acyl-carrier protein] + Acyl carrier protein + CO2  (cytosol)
   Genes: AL536_RS34440 or fabB or AL536_RS25030 or AL536_RS34455

17. 3-oxoacyl-[acyl-carrier-protein] reductase (n-C12:1), EC 1.1.1.100
   3-oxo-cis-dodec-5-enoyl-[acyl-carrier protein] + H+ + NADPH => (R)-3-hydroxy-cis-dodec-5-enoyl-[acyl-carrier protein] + NADP+  (cytosol)
   Genes: fabG or AL536_RS25625 or AL536_RS33380

18. 3-hydroxyacyl-[acyl-carrier-protein] dehydratase (n-C12:1), EC 4.2.1.61
   (R)-3-hydroxy-cis-dodec-5-enoyl-[acyl-carrier protein] => H2O + Trans-3-cis-5-dodecenoyl-[acyl-carrier protein]  (cytosol)
   Genes: WP_032372187.1 or fabA

19. Enoyl-[acyl-carrier-protein] reductase (NADH) (n-C12:1), EC 1.3.1.9
   H+ + NADH + Trans-3-cis-5-dodecenoyl-[acyl-carrier protein] => Cis-dodec-5-enoyl-[acyl-carrier protein] (n-C12:1) + NAD+  (cytosol)

20. 3-oxoacyl-[acyl-carrier-protein] synthase (n-C14:1), EC 2.3.1.41
   Cis-dodec-5-enoyl-[acyl-carrier protein] (n-C12:1) + H+ + Malonyl-[acyl-carrier protein] => 3-oxo-cis-myristol-7-eoyl-[acyl-carrier protein] + Acyl carrier protein + CO2  (cytosol)
   Genes: AL536_RS34440 or fabB or AL536_RS25030 or AL536_RS34455

21. 3-oxoacyl-[acyl-carrier-protein] reductase (n-C14:1), EC 1.1.1.100
   3-oxo-cis-myristol-7-eoyl-[acyl-carrier protein] + H+ + NADPH => (R)-3-hydroxy-cis-myristol-7-eoyl-[acyl-carrier protein] + NADP+  (cytosol)
   Genes: fabG or AL536_RS25625 or AL536_RS33380

22. 3-hydroxyacyl-[acyl-carrier-protein] dehydratase (n-C14:1), EC 4.2.1.61
   (R)-3-hydroxy-cis-myristol-7-eoyl-[acyl-carrier protein] => H2O + Trans-3-cis-7-myristoleoyl-[acyl-carrier protein]  (cytosol)
   Genes: WP_032372187.1 or fabA

23. Enoyl-[acyl-carrier-protein] reductase (NADH) (n-C14:1), EC 1.3.1.9
   H+ + NADH + Trans-3-cis-7-myristoleoyl-[acyl-carrier protein] => NAD+ + Cis-tetradec-7-enoyl-[acyl-carrier protein] (n-C14:1)  (cytosol)

24. 3-oxoacyl-[acyl-carrier-protein] synthase (n-C16:1), EC 2.3.1.41
   H+ + Malonyl-[acyl-carrier protein] + Cis-tetradec-7-enoyl-[acyl-carrier protein] (n-C14:1) => 3-oxo-cis-palm-9-eoyl-[acyl-carrier protein] + Acyl carrier protein + CO2  (cytosol)
   Genes: AL536_RS34440 or fabB or AL536_RS25030 or AL536_RS34455

25. 3-oxoacyl-[acyl-carrier-protein] reductase (n-C16:1), EC 1.1.1.100
   3-oxo-cis-palm-9-eoyl-[acyl-carrier protein] + H+ + NADPH => (R)-3-hydroxy-cis-palm-9-eoyl-[acyl-carrier protein] + NADP+  (cytosol)
   Genes: fabG or AL536_RS25625 or AL536_RS33380

26. 3-hydroxyacyl-[acyl-carrier-protein] dehydratase (n-C16:1), EC 4.2.1.61
   (R)-3-hydroxy-cis-palm-9-eoyl-[acyl-carrier protein] => H2O + Trans-3-cis-9-palmitoleoyl-[acyl-carrier protein]  (cytosol)
   Genes: WP_032372187.1 or fabA

27. Enoyl-[acyl-carrier-protein] reductase (NADPH) (n-C16:1), EC 1.3.1.10
   H+ + NADPH + Trans-3-cis-9-palmitoleoyl-[acyl-carrier protein] => Cis-hexadec-9-enoyl-[acyl-carrier protein] (n-C16:1) + NADP+  (cytosol)

28. 3-oxoacyl-[acyl-carrier-protein] synthase (n-C18:1), EC 2.3.1.179
   H+ + Cis-hexadec-9-enoyl-[acyl-carrier protein] (n-C16:1) + Malonyl-[acyl-carrier protein] => 3-oxo-cis-vacc-11-enoyl-[acyl-carrier protein] + Acyl carrier protein + CO2  (cytosol)
   Genes: AL536_RS34440 or fabB or fabF or AL536_RS25030 or AL536_RS34455

29. 3-oxoacyl-[acyl-carrier-protein] reductase (n-C18:1), EC 1.1.1.100
   3-oxo-cis-vacc-11-enoyl-[acyl-carrier protein] + H+ + NADPH => (R)-3-hydroxy-cis-vacc-11-enoyl-[acyl-carrier protein] + NADP+  (cytosol)
   Genes: fabG or AL536_RS25625 or AL536_RS33380

30. 3-hydroxyacyl-[acyl-carrier-protein] dehydratase (n-C18:1), EC 4.2.1.61
   (R)-3-hydroxy-cis-vacc-11-enoyl-[acyl-carrier protein] => H2O + Trans-3-cis-11-vacceoyl-[acyl-carrier protein]  (cytosol)
   Genes: WP_032372187.1 or fabA

31. Enoyl-[acyl-carrier-protein] reductase (NADH) (n-C18:1), EC 1.3.1.9
   H+ + NADH + Trans-3-cis-11-vacceoyl-[acyl-carrier protein] => NAD+ + Cis-octadec-11-enoyl-[acyl-carrier protein] (n-C18:1)  (cytosol)

32. Acyl-[acyl-carrier-protein] synthetase (n-C14:0), EC 6.2.1.20
   Acyl carrier protein + ATP + Tetradecanoate (n-C14:0) => AMP + Myristoyl-ACP (n-C14:0ACP) + Diphosphate  (cytosol)
   Genes: AL536_RS24060 or AL536_RS33490

33. 3-oxoacyl-[acyl-carrier-protein] synthase (n-C16:0), EC 2.3.1.86
   H+ + Malonyl-[acyl-carrier protein] + Myristoyl-ACP (n-C14:0ACP) => 3-Oxohexadecanoyl-[acyl-carrier protein] + Acyl carrier protein + CO2  (cytosol)
   Genes: AL536_RS34440 or fabB or fabF or AL536_RS25030 or AL536_RS34455

34. 3-oxoacyl-[acyl-carrier-protein] reductase (n-C16:0), EC 2.3.1.86
   3-Oxohexadecanoyl-[acyl-carrier protein] + H+ + NADPH <=> R-3-hydroxypalmitoyl-[acyl-carrier protein] + NADP+  (cytosol)
   Genes: fabG or AL536_RS25625 or AL536_RS33380

35. 3-hydroxyacyl-[acyl-carrier-protein] dehydratase (n-C16:0), EC 4.2.1.59
   R-3-hydroxypalmitoyl-[acyl-carrier protein] => H2O + Trans-Hexadec-2-enoyl-[acyl-carrier protein]  (cytosol)
   Genes: WP_032372187.1 or fabA

36. Enoyl-[acyl-carrier-protein] reductase (NADH) (n-C16:0), EC 1.3.1.9
   H+ + NADH + Trans-Hexadec-2-enoyl-[acyl-carrier protein] => NAD+ + Palmitoyl-ACP (n-C16:0ACP)  (cytosol)

37. 3-oxoacyl-[acyl-carrier-protein] synthase (n-C18:0), EC 2.3.1.41
   H+ + Malonyl-[acyl-carrier protein] + Palmitoyl-ACP (n-C16:0ACP) => 3-Oxooctadecanoyl-[acyl-carrier protein] + Acyl carrier protein + CO2  (cytosol)
   Genes: AL536_RS34440 or fabB or fabF or AL536_RS25030 or AL536_RS34455

38. 3-oxoacyl-[acyl-carrier-protein] reductase (n-C18:0), EC 1.1.1.100
   3-Oxooctadecanoyl-[acyl-carrier protein] + H+ + NADPH <=> (R)-3-Hydroxyoctadecanoyl-[acyl-carrier protein] + NADP+  (cytosol)
   Genes: fabG or AL536_RS25625 or AL536_RS33380

39. 3-hydroxyacyl-[acyl-carrier-protein] dehydratase (n-C18:0), EC 4.2.1.61
   (R)-3-Hydroxyoctadecanoyl-[acyl-carrier protein] => H2O + Trans-octadec-2-enoyl-[acyl-carrier protein]  (cytosol)
   Genes: WP_032372187.1 or fabA

40. Enoyl-[acyl-carrier-protein] reductase (NADPH) (n-C18:0), EC 1.3.1.10
   H+ + NADPH + Trans-octadec-2-enoyl-[acyl-carrier protein] => NADP+ + Octadecanoyl-ACP (n-C18:0ACP)  (cytosol)

41. Acyl-[acyl-carrier-protein] synthetase  (n-C14:1), EC 6.2.1.20
   Acyl carrier protein + ATP + Tetradecenoate (n-C14:1) => AMP + Diphosphate + Cis-tetradec-7-enoyl-[acyl-carrier protein] (n-C14:1)  (cytosol)
   Genes: AL536_RS24060 or AL536_RS33490

42. Fatty-acyl-ACP hydrolase, EC 3.1.2.14
   H2O + Cis-tetradec-7-enoyl-[acyl-carrier protein] (n-C14:1) => Acyl carrier protein + H+ + Tetradecenoate (n-C14:1)  (cytosol)
   Genes: AL536_RS24640

43. Acyl-[acyl-carrier-protein] synthetase  (n-C16:0), EC 6.2.1.20
   Acyl carrier protein + ATP + Hexadecanoate (n-C16:0) => AMP + Palmitoyl-ACP (n-C16:0ACP) + Diphosphate  (cytosol)
   Genes: AL536_RS24060 or AL536_RS33490

44. Fatty-acyl-ACP hydrolase, EC 3.1.2.14
   H2O + Palmitoyl-ACP (n-C16:0ACP) => Acyl carrier protein + H+ + Hexadecanoate (n-C16:0)  (cytosol)
   Genes: AL536_RS24640

45. Acyl-[acyl-carrier-protein] synthetase  (n-C16:1)
   Acyl carrier protein + ATP + Hexadecenoate (n-C16:1) => AMP + Cis-hexadec-9-enoyl-[acyl-carrier protein] (n-C16:1) + Diphosphate  (cytosol)
   Genes: AL536_RS24060 or AL536_RS33490

46. Fatty-acyl-ACP hydrolase, EC 3.1.2.14
   H2O + Cis-hexadec-9-enoyl-[acyl-carrier protein] (n-C16:1) => Acyl carrier protein + H+ + Hexadecenoate (n-C16:1)  (cytosol)
   Genes: AL536_RS24640

47. Acyl-[acyl-carrier-protein] synthetase  (n-C18:1)
   Acyl carrier protein + ATP + Octadecenoate (n-C18:1) => AMP + Cis-octadec-11-enoyl-[acyl-carrier protein] (n-C18:1) + Diphosphate  (cytosol)
   Genes: AL536_RS24060 or AL536_RS33490

48. Acyl-[acyl-carrier-protein] synthetase  (n-C18:0), EC 6.2.1.20
   Acyl carrier protein + ATP + Octadecanoate (n-C18:0) => AMP + Octadecanoyl-ACP (n-C18:0ACP) + Diphosphate  (cytosol)
   Genes: AL536_RS24060 or AL536_RS33490

49. Acyl-[acyl-carrier-protein] synthetase  (n-C12:0), EC 6.2.1.
   Acyl carrier protein + ATP + Dodecanoate (n-C12:0) => AMP + Dodecanoyl-ACP (n-C12:0ACP) + Diphosphate  (cytosol)
   Genes: AL536_RS24060 or AL536_RS33490

50. 3-oxoacyl-[acyl-carrier-protein] synthase (n-C14:0), EC 2.3.1.86
   Dodecanoyl-ACP (n-C12:0ACP) + H+ + Malonyl-[acyl-carrier protein] => 3-Oxotetradecanoyl-[acyl-carrier protein] + Acyl carrier protein + CO2  (cytosol)
   Genes: AL536_RS34440 or fabB or fabF or AL536_RS25030 or AL536_RS34455

51. 3-oxoacyl-[acyl-carrier-protein] reductase (n-C14:0), EC 2.3.1.86
   3-Oxotetradecanoyl-[acyl-carrier protein] + H+ + NADPH <=> (R)-3-Hydroxytetradecanoyl-[acyl-carrier protein] + NADP+  (cytosol)
   Genes: fabG or AL536_RS25625 or AL536_RS33380

52. 3-hydroxyacyl-[acyl-carrier-protein] dehydratase (n-C14:0), EC 4.2.1.59
   (R)-3-Hydroxytetradecanoyl-[acyl-carrier protein] => H2O + Trans-Tetradec-2-enoyl-[acyl-carrier protein]  (cytosol)
   Genes: WP_032372187.1 or fabA

53. Enoyl-[acyl-carrier-protein] reductase (NADPH) (n-C14:0), EC 2.3.1.86
   H+ + NADPH + Trans-Tetradec-2-enoyl-[acyl-carrier protein] => Myristoyl-ACP (n-C14:0ACP) + NADP+  (cytosol)

54. Fatty-acyl-ACP hydrolase, EC 3.1.2.14
   H2O + Myristoyl-ACP (n-C14:0ACP) => Acyl carrier protein + H+ + Tetradecanoate (n-C14:0)  (cytosol)
   Genes: AL536_RS24640

55. Acyl-[acyl-carrier-protein] synthetase  (n-C10:0), EC 6.2.1.20
   Acyl carrier protein + ATP + Decanoate (n-C10:0) => AMP + Decanoyl-ACP (n-C10:0ACP) + Diphosphate  (cytosol)
   Genes: AL536_RS24060 or AL536_RS33490

56. 3-oxoacyl-[acyl-carrier-protein] synthase (n-C12:0), EC 2.3.1.86
   Decanoyl-ACP (n-C10:0ACP) + H+ + Malonyl-[acyl-carrier protein] => 3-Oxododecanoyl-[acyl-carrier protein] + Acyl carrier protein + CO2  (cytosol)
   Genes: AL536_RS34440 or fabB or fabF or AL536_RS25030 or AL536_RS34455

57. 3-oxoacyl-[acyl-carrier-protein] reductase (n-C12:0), EC 2.3.1.86
   3-Oxododecanoyl-[acyl-carrier protein] + H+ + NADPH <=> (R)-3-Hydroxydodecanoyl-[acyl-carrier protein] + NADP+  (cytosol)
   Genes: fabG or AL536_RS25625 or AL536_RS33380

58. 3-hydroxyacyl-[acyl-carrier-protein] dehydratase (n-C12:0), EC 4.2.1.59
   (R)-3-Hydroxydodecanoyl-[acyl-carrier protein] => H2O + Trans-Dodec-2-enoyl-[acyl-carrier protein]  (cytosol)
   Genes: WP_032372187.1 or fabA

59. Enoyl-[acyl-carrier-protein] reductase (NADPH) (n-C12:0), EC 2.3.1.86
   H+ + NADPH + Trans-Dodec-2-enoyl-[acyl-carrier protein] => Dodecanoyl-ACP (n-C12:0ACP) + NADP+  (cytosol)

60. Fatty-acyl-ACP hydrolase, EC 3.1.2.21
   Dodecanoyl-ACP (n-C12:0ACP) + H2O => Acyl carrier protein + Dodecanoate (n-C12:0) + H+  (cytosol)
   Genes: AL536_RS24640

61. Acyl-[acyl-carrier-protein] synthetase  (n-C8:0), EC 6.2.1.
   Acyl carrier protein + ATP + Octanoate (n-C8:0) => AMP + Octanoyl-ACP (n-C8:0ACP) + Diphosphate  (cytosol)
   Genes: AL536_RS24060 or AL536_RS33490

62. Fatty-acyl-ACP hydrolase, EC 3.1.2.21
   H2O + Octanoyl-ACP (n-C8:0ACP) => Acyl carrier protein + H+ + Octanoate (n-C8:0)  (cytosol)
   Genes: AL536_RS24640

63. Fatty-acyl-ACP hydrolase, EC 3.1.2.21
   Decanoyl-ACP (n-C10:0ACP) + H2O => Acyl carrier protein + Decanoate (n-C10:0) + H+  (cytosol)
   Genes: AL536_RS24640

64. D-alanine-D-alanine ligase (reversible), EC 6.3.2.4
   2 D-Alanine + ATP <=> ADP + D-Alanyl-D-alanine + H+ + Phosphate  (cytosol)
   Genes: AL536_RS26370

65. UDP-N-acetylmuramoyl-L-alanyl-D-glutamyl-meso-2,6-diaminopimeloyl-D-alanyl-D-alanine synthetase, EC 6.3.2.10
   D-Alanyl-D-alanine + ATP + UDP-N-acetylmuramoyl-L-alanyl-D-gamma-glutamyl-meso-2,6-diaminopimelate => ADP + H+ + Phosphate + UDP-N-acetylmuramoyl-L-alanyl-D-glutamyl-meso-2,6-diaminopimeloyl-D-alanyl-D-alanine  (cytosol)
   Genes: AL536_RS40765

66. Phospho-N-acetylmuramoyl-pentapeptide-transferase (meso-2,6-diaminopimelate), EC 2.7.8.13
   Undecaprenyl phosphate + UDP-N-acetylmuramoyl-L-alanyl-D-glutamyl-meso-2,6-diaminopimeloyl-D-alanyl-D-alanine => Undecaprenyl-diphospho-N-acetylmuramoyl-L-alanyl-D-glutamyl-meso-2,6-diaminopimeloyl-D-alanyl-D-alanine + UMP  (cytosol)
   Genes: mraY

67. UDP-N-acetylglucosamine-N-acetylmuramyl-(pentapeptide)pyrophosphoryl-undecaprenol N-acetylglucosamine transferase, EC 2.4.1.227
   UDP-N-acetyl-D-glucosamine + Undecaprenyl-diphospho-N-acetylmuramoyl-L-alanyl-D-glutamyl-meso-2,6-diaminopimeloyl-D-alanyl-D-alanine => H+ + Undecaprenyl-diphospho-N-acetylmuramoyl-(N-acetylglucosamine)-L-ala-D-glu-meso-2,6-diaminopimeloyl-D-ala-D-ala + UDP  (cytosol)
   Genes: WP_080650705.1

68. Ethanolamine ammonia-lyase, EC 4.3.1.7
   Ethanolamine => Acetaldehyde + Ammonium  (cytosol)
   Genes: eutC and AL536_RS25790

69. Fatty-acid-CoA ligase (decanoate transport via vectoral Co-A coupling)
   ATP [cytosol] + CoA [cytosol] + Decanoate (n-C10:0) [periplasm] + H+ [periplasm] => AMP [cytosol] + Decanoyl-CoA (n-C10:0CoA) [cytosol] + H+ [cytosol] + Diphosphate [cytosol]
   Genes: fadD or AL536_RS24060

70. Fatty-acid-CoA thioesterase (decanoate), EC 3.1.2.2
   Decanoyl-CoA (n-C10:0CoA) + H2O => CoA + Decanoate (n-C10:0) + H+  (cytosol)
   Genes: tesB

71. Fatty-acid-CoA ligase (dodecanoate transport via vectoral Co-A coupling)
   ATP [cytosol] + CoA [cytosol] + Dodecanoate (n-C12:0) [periplasm] + H+ [periplasm] => AMP [cytosol] + Dodecanoyl-CoA (n-C12:0CoA) [cytosol] + H+ [cytosol] + Diphosphate [cytosol]
   Genes: fadD or AL536_RS24060

72. Fatty-acid-CoA thioesterase (dodecanoate), EC 3.1.2.2
   Dodecanoyl-CoA (n-C12:0CoA) + H2O => CoA + Dodecanoate (n-C12:0) + H+  (cytosol)
   Genes: tesB

73. Fatty-acid-CoA ligase (tetradecanoate transport via vectoral Co-A coupling)
   ATP [cytosol] + CoA [cytosol] + H+ [periplasm] + Tetradecanoate (n-C14:0) [periplasm] => AMP [cytosol] + H+ [cytosol] + Diphosphate [cytosol] + Tetradecanoyl-CoA (n-C14:0CoA) [cytosol]
   Genes: fadD or AL536_RS24060

74. Fatty-acid-CoA thioesterase (tetradecanoate), EC 3.1.2.2
   H2O + Tetradecanoyl-CoA (n-C14:0CoA) => CoA + H+ + Tetradecanoate (n-C14:0)  (cytosol)
   Genes: AL536_RS23800 or tesB

75. Fatty-acid-CoA ligase (tetradecenoate transport via vectoral Co-A coupling)
   ATP [cytosol] + CoA [cytosol] + H+ [periplasm] + Tetradecenoate (n-C14:1) [periplasm] => AMP [cytosol] + H+ [cytosol] + Diphosphate [cytosol] + Tetradecenoyl-CoA (n-C14:1CoA) [cytosol]
   Genes: fadD or AL536_RS24060

76. Fatty-acid-CoA thioesterase (tetradecenoate)
   H2O + Tetradecenoyl-CoA (n-C14:1CoA) => CoA + H+ + Tetradecenoate (n-C14:1)  (cytosol)
   Genes: tesB

77. Fatty-acid-CoA ligase (hexadecanoate transport via vectoral Co-A coupling)
   ATP [cytosol] + CoA [cytosol] + H+ [periplasm] + Hexadecanoate (n-C16:0) [periplasm] => AMP [cytosol] + H+ [cytosol] + Palmitoyl-CoA (n-C16:0CoA) [cytosol] + Diphosphate [cytosol]
   Genes: fadD or AL536_RS24060

78. Fatty-acid-CoA thioesterase (hexadecanoate), EC 3.1.2.22
   H2O + Palmitoyl-CoA (n-C16:0CoA) => CoA + H+ + Hexadecanoate (n-C16:0)  (cytosol)
   Genes: AL536_RS23800 or tesB

79. Fatty-acid-CoA ligase (hexadecenoate transport via vectoral Co-A coupling)
   ATP [cytosol] + CoA [cytosol] + H+ [periplasm] + Hexadecenoate (n-C16:1) [periplasm] => AMP [cytosol] + H+ [cytosol] + Hexadecenoyl-CoA (n-C16:1CoA) [cytosol] + Diphosphate [cytosol]
   Genes: fadD or AL536_RS24060

80. Fatty-acid-CoA thioesterase (hexadecenoate)
   H2O + Hexadecenoyl-CoA (n-C16:1CoA) => CoA + H+ + Hexadecenoate (n-C16:1)  (cytosol)
   Genes: AL536_RS23800 or tesB

81. Fatty-acid-CoA ligase (octadecanoate transport via vectoral Co-A coupling)
   ATP [cytosol] + CoA [cytosol] + H+ [periplasm] + Octadecanoate (n-C18:0) [periplasm] => AMP [cytosol] + H+ [cytosol] + Diphosphate [cytosol] + Stearoyl-CoA (n-C18:0CoA) [cytosol]
   Genes: fadD or AL536_RS24060

82. Fatty-acid-CoA thioesterase (octadecanoate), EC 3.1.2.2
   H2O + Stearoyl-CoA (n-C18:0CoA) => CoA + H+ + Octadecanoate (n-C18:0)  (cytosol)
   Genes: tesB

83. Fatty-acid-CoA ligase (octadecenoate transport via vectoral Co-A coupling)
   ATP [cytosol] + CoA [cytosol] + H+ [periplasm] + Octadecenoate (n-C18:1) [periplasm] => AMP [cytosol] + H+ [cytosol] + Octadecenoyl-CoA (n-C18:1CoA) [cytosol] + Diphosphate [cytosol]
   Genes: fadD or AL536_RS24060

84. Fatty-acid-CoA thioesterase (octadecenoate)
   H2O + Octadecenoyl-CoA (n-C18:1CoA) => CoA + H+ + Octadecenoate (n-C18:1)  (cytosol)
   Genes: tesB

85. Fatty-acid-CoA ligase (hexanoate transport via vectoral Co-A coupling)
   ATP [cytosol] + CoA [cytosol] + H+ [periplasm] + Hexanoate (n-C6:0) [periplasm] => AMP [cytosol] + H+ [cytosol] + Hexanoyl-CoA (n-C6:0CoA) [cytosol] + Diphosphate [cytosol]
   Genes: fadD or AL536_RS24060

86. Fatty-acid-CoA thioesterase (hexanoate)
   H2O + Hexanoyl-CoA (n-C6:0CoA) => CoA + H+ + Hexanoate (n-C6:0)  (cytosol)
   Genes: tesB

87. Fatty-acid-CoA ligase (octanoate transport via vectoral Co-A coupling)
   ATP [cytosol] + CoA [cytosol] + H+ [periplasm] + Octanoate (n-C8:0) [periplasm] => AMP [cytosol] + H+ [cytosol] + Octanoyl-CoA (n-C8:0CoA) [cytosol] + Diphosphate [cytosol]
   Genes: fadD or AL536_RS24060

88. Fatty-acid-CoA thioesterase (octanoate)
   H2O + Octanoyl-CoA (n-C8:0CoA) => CoA + H+ + Octanoate (n-C8:0)  (cytosol)
   Genes: tesB

89. Glucosamine-1-phosphate N-acetyltransferase, EC 2.3.1.157
   Acetyl-CoA + D-Glucosamine 1-phosphate => N-Acetyl-D-glucosamine 1-phosphate + CoA + H+  (cytosol)
   Genes: glmU

90. UDP-N-acetylglucosamine diphosphorylase, EC 2.7.7.23
   N-Acetyl-D-glucosamine 1-phosphate + H+ + UTP => Diphosphate + UDP-N-acetyl-D-glucosamine  (cytosol)
   Genes: glmU

91. UDP-N-acetylglucosamine 1-carboxyvinyltransferase, EC 2.5.1.7
   Phosphoenolpyruvate + UDP-N-acetyl-D-glucosamine => Phosphate + UDP-N-acetyl-3-O-(1-carboxyvinyl)-D-glucosamine  (cytosol)
   Genes: murA

92. UDP-N-acetylenolpyruvoylglucosamine reductase, EC 1.3.1.98
   H+ + NADPH + UDP-N-acetyl-3-O-(1-carboxyvinyl)-D-glucosamine => NADP+ + UDP-N-acetylmuramate  (cytosol)
   Genes: murB

93. UDP-N-acetylmuramoyl-L-alanine synthetase, EC 6.3.2.8
   L-Alanine + ATP + UDP-N-acetylmuramate => ADP + H+ + Phosphate + UDP-N-acetylmuramoyl-L-alanine  (cytosol)
   Genes: murC

94. UDP-N-acetylmuramoyl-L-alanyl-D-glutamate synthetase, EC 6.3.2.9
   ATP + D-Glutamate + UDP-N-acetylmuramoyl-L-alanine => ADP + H+ + Phosphate + UDP-N-acetylmuramoyl-L-alanyl-D-glutamate  (cytosol)
   Genes: murD

95. UDP-N-acetylmuramoyl-L-alanyl-D-glutamyl-meso-2,6-diaminopimelate synthetase, EC 6.3.2.13
   Meso-2,6-Diaminoheptanedioate + ATP + UDP-N-acetylmuramoyl-L-alanyl-D-glutamate => ADP + H+ + Phosphate + UDP-N-acetylmuramoyl-L-alanyl-D-gamma-glutamyl-meso-2,6-diaminopimelate  (cytosol)
   Genes: murE

96. Glucose-1-phosphate thymidylyltransferase, EC 2.7.7.24
   DTTP + D-Glucose 1-phosphate + H+ => DTDPglucose + Diphosphate  (cytosol)
   Genes: rfbA

97. DTDPglucose 4,6-dehydratase, EC 4.2.1.46
   DTDPglucose => DTDP-4-dehydro-6-deoxy-D-glucose + H2O  (cytosol)
   Genes: AL536_RS42475 or rfbB

98. DTDP-4-dehydrorhamnose 3,5-epimerase, EC 5.1.3.13
   DTDP-4-dehydro-6-deoxy-D-glucose => DTDP-4-dehydro-6-deoxy-L-mannose  (cytosol)
   Genes: rfbC

99. DTDP-4-dehydrorhamnose reductase, EC 1.1.1.133
   DTDP-4-dehydro-6-deoxy-L-mannose + H+ + NADPH => DTDP-L-rhamnose + NADP+  (cytosol)
   Genes: rfbD

100. UTP-glucose-1-phosphate uridylyltransferase (irreversible), EC 2.7.7.9
   D-Glucose 1-phosphate + H+ + UTP => Diphosphate + UDPglucose  (cytosol)
   Genes: galU

101. UDPglucose 6-dehydrogenase, EC 1.1.1.22
   H2O + 2 NAD+ + UDPglucose => 3 H+ + 2 NADH + UDP-D-glucuronate  (cytosol)
   Genes: AL536_RS42575

102. Glutamine-fructose-6-phosphate transaminase, EC 2.6.1.16
   D-Fructose 6-phosphate + L-Glutamine => D-Glucosamine 6-phosphate + L-Glutamate  (cytosol)
   Genes: glmS

103. Phosphoglucosamine mutase, EC 5.4.2.10
   D-Glucosamine 1-phosphate <=> D-Glucosamine 6-phosphate  (cytosol)
   Genes: glmM

104. Glutamate racemase, EC 5.1.1.3
   D-Glutamate <=> L-Glutamate  (cytosol)
   Genes: murI

105. Myo-inositol 1-phosphatase, EC 3.1.3.25
   H2O + 1D-myo-Inositol 1-phosphate => Myo-Inositol + Phosphate  (cytosol)
   Genes: suhB

106. Phosphlipase A (phosphatidylethanolamine)
   H2O + 0.02 Phosphatidylethanolamine (ecoli) => H+ + 0.36 Hexadecanoate (n-C16:0) + 0.07 Hexadecenoate (n-C16:1) + 0.5 Octadecenoate (n-C18:1) + 0.02 Tetradecanoate (n-C14:0) + 0.05 Tetradecenoate (n-C14:1) + 0.02 Acyl-glycerophosphoethanolamine (E.coli)  (cytosol)

107. Lysophospholipase L (acyl-glycerophosphoethanolamine)
   H2O + 0.02 Acyl-glycerophosphoethanolamine (E.coli) => Sn-Glycero-3-phosphoethanolamine + H+ + 0.36 Hexadecanoate (n-C16:0) + 0.07 Hexadecenoate (n-C16:1) + 0.5 Octadecenoate (n-C18:1) + 0.02 Tetradecanoate (n-C14:0) + 0.05 Tetradecenoate (n-C14:1)  (cytosol)

108. Undecaprenyl-diphosphatase
   H2O + Undecaprenyl diphosphate => H+ + Phosphate + Undecaprenyl phosphate  (cytosol)
   Genes: AL536_RS41075 or AL536_RS30090 or WP_061056341.1 or AL536_RS43980

109. Undecaprenyl-diphosphatase (periplasm)
   H2O + Undecaprenyl diphosphate => H+ + Phosphate + Undecaprenyl phosphate  (extracellular space)
   Genes: AL536_RS41075